pentachlorophenol degradation in an organism or community that the file does not name
Subsystem of Rectum.out.p_ctg.gfa.seq.fa.len.circular.fa.090 (ParkinsonLab/ChickenGIT_modeling), a genome-scale metabolic model of an organism or community that the file does not name. It holds 3 reactions and 1 gene.

1. 3-oxoadipate:NAD+ oxidoreductase (rxn02141_c0), EC 1.3.1.32
   H+ + NADH + Maleylacetate → NAD + 3-Oxoadipate  (cytosol)
   Genes: Rectum_out_p_ctg_gfa_seq_fa_len_circular_923390_924805

2. 3-oxoadipate:NADP+ oxidoreductase (rxn02142_c0), EC 1.3.1.32
   H+ + NADPH + Maleylacetate → NADP + 3-Oxoadipate  (cytosol)
   Genes: Rectum_out_p_ctg_gfa_seq_fa_len_circular_923390_924805

3. maleylacetate reductase (rxn16086_c0), EC 1.3.1.32
   H+ + NADH + 5-Methylmaleylacetate → NAD + 2-Methyl-3-oxoadipate  (cytosol)
   Genes: Rectum_out_p_ctg_gfa_seq_fa_len_circular_923390_924805